# Cardiolipin Biosynthesis CL(20:4(5Z,8Z,11Z,14Z)/16:0/20:4(5Z,8Z,11Z,14Z)/16:1(8Z)) (SMP0681979)

Organism: Rattus norvegicus
Category: Metabolite Pathway / Metabolic
Propagated by homology from SMP0233583

## Summary
Cardiolipin (CL) is an important component of the inner mitochondrial membrane where it constitutes about 20% of the total lipid composition. It is essential for the optimal function of numerous enzymes that are involved in mitochondrial energy metabolism (Wikipedia). Cardiolipin biosynthesis occurs mainly in the mitochondria, but there also exists an alternative synthesis route for CDP-diacylglycerol that takes place in the endoplasmic reticulum. This second route may supplement this pathway. All membrane-localized enzymes are coloured dark green in the image. First, dihydroxyacetone phosphate (or glycerone phosphate) from glycolysis is used by the cytosolic enzyme glycerol-3-phosphate dehydrogenase [NAD(+)] to synthesize sn-glycerol 3-phosphate. Second, the mitochondrial outer membrane enzyme glycerol-3-phosphate acyltransferase esterifies an acyl-group to the sn-1 position of sn-glycerol 3-phosphate to form 1-acyl-sn-glycerol 3-phosphate (lysophosphatidic acid or LPA). Third, the enzyme 1-acyl-sn-glycerol-3-phosphate acyltransferase converts LPA into phosphatidic acid (PA or 1,2-diacyl-sn-glycerol 3-phosphate) by esterifying an acyl-group to the sn-2 position of the glycerol backbone. PA is then transferred to the inner mitochondrial membrane to continue cardiolipin synthesis. Fourth, magnesium-dependent phosphatidate cytidylyltransferase catalyzes the conversion of PA into CDP-diacylglycerol. Fifth, CDP-diacylglycerol--glycerol-3-phosphate 3-phosphatidyltransferase synthesizes phosphatidylglycerophosphate (PGP). Sixth, phosphatidylglycerophosphatase and protein-tyrosine phosphatase dephosphorylates PGP to form phosphatidylglycerol (PG). Last, cardiolipin synthase catalyzes the synthesis of cardiolipin by transferring a phosphatidyl group from a second CDP-diacylglycerol to PG. It requires a divalent metal cation cofactor.

## References
PMID 15057822, PMID 22673903, PMID 15489334, PMID 15632090